One subsystem of KBase model GCF_001553955.1, a genome-scale metabolic model of Faucicola osloensis: 22 reactions and 14 genes.
The model file names no subsystems; reactions are grouped by the subsystem or pathway that their identifiers have in BiGG, VMH, KEGG or MetaCyc, so a group may be only a fragment of its pathway.

1. Uroporphyrinogen I carboxy-lyase, EC 4.1.1.37
   4 H+ + UroporphyrinogenI <=> 4 CO2 + CoproporphyrinogenI  (cytosol)
   Genes: hemE [AXE82_RS02700]

2. ATP:cob(I)yrinic acid-a,c-diamide Cobeta-adenosyltransferase, EC 2.5.1.17
   ATP + H+ + Cob(I)yrinate diamide <=> Triphosphate + Adenosyl cobyrinate diamide  (cytosol)
   Genes: AXE82_RS09820

3. ATP:cobinamide Cobeta-adenosyltransferase, EC 2.5.1.17
   ATP + H+ + Cobinamide <=> Triphosphate + Adenosyl cobinamide  (cytosol)
   Genes: AXE82_RS09820

4. Adenosyl cobinamide kinase, EC 2.7.1.156
   ATP + Adenosyl cobinamide => ADP + H+ + Adenosyl cobinamide phosphate  (cytosol)

5. Adenosyl cobinamide phosphate guanyltransferase, EC 2.7.7.62
   GTP + Adenosyl cobinamide phosphate => PPi + H+ + Adenosylcobinamide-GDP  (cytosol)

6. Adenosylcobalamin 5'-phosphate synthase, EC 2.7.8.26
   alpha-Ribazole + Adenosylcobinamide-GDP => H+ + GMP + Calomide  (cytosol)

7. 5-aminolevulinate hydro-lyase (adding 5-aminolevulinate and cyclizing; porphobilinogen-forming), EC 4.2.1.24
   2 5-Aminolevulinate => 2 H2O + H+ + Porphobilinogen  (cytosol)
   Genes: hemB [AXE82_RS09895]

8. porphobilinogen:(4-[2-carboxyethyl]-3-[carboxymethyl]pyrrol-2-yl)methyltransferase (hydrolysing), EC 2.5.1.61, 4.3.1.8
   H2O + 4 Porphobilinogen => 4 NH3 + Hydroxymethylbilane  (cytosol)
   Genes: hemC [AXE82_RS08135]

9. Hydroxymethylbilane hydro-lyase(cyclizing), EC 4.2.1.75
   Hydroxymethylbilane <=> H2O + UroporphyrinogenIII  (cytosol)
   Genes: AXE82_RS08140

10. Uroporphyrinogen-III carboxy-lyase, EC 4.1.1.37
   4 H+ + UroporphyrinogenIII <=> 4 CO2 + CoproporphyrinogenIII  (cytosol)
   Genes: hemE [AXE82_RS02700]

11. coproporphyrinogen-III:S-adenosyl-L-methionine oxidoreductase(decarboxylating), EC 1.3.98.3, 1.3.99.22
   2 S-Adenosyl-L-methionine + CoproporphyrinogenIII <=> 2 CO2 + 2 L-Methionine + ProtoporphyrinogenIX + 2 5'-Deoxyadenosine  (cytosol)
   Genes: hemN [AXE82_RS07410]

12. Coproporphyrinogen:oxygen oxidoreductase(decarboxylating), EC 1.3.3.3
   O2 + 2 H+ + CoproporphyrinogenIII <=> 2 H2O + 2 CO2 + ProtoporphyrinogenIX  (cytosol)
   Genes: hemF [AXE82_RS03295]

13. Protoporphyrinogen-IX:oxygen oxidoreductase, EC 1.3.3.4
   3 O2 + 2 ProtoporphyrinogenIX => 6 H2O + 2 Protoporphyrin  (cytosol)

14. protoheme ferro-lyase (protoporphyrin-forming), EC 4.99.1.1
   Protoporphyrin + Fe2+ <=> Heme + 2 H+  (cytosol)
   Genes: hemH [AXE82_RS06165]

15. (S)-4-Amino-5-oxopentanoate 4,5-aminomutase, EC 5.4.3.8
   5-Aminolevulinate <=> L-Glutamate1-semialdehyde  (cytosol)
   Genes: hemL [AXE82_RS04645]

16. L-glutamate-semialdehyde: NADP+ oxidoreductase(L-glutamyl-tRNA(Glu)-forming), EC 1.2.1.70
   NADPH + H+ + L-Glutamyl-tRNA-Glu <=> NADP + L-Glutamate1-semialdehyde + tRNA-Glu  (cytosol)
   Genes: hemA [AXE82_RS07530]

17. L-Glutamate:tRNA(Glu) ligase (AMP-forming), EC 6.1.1.17, 6.1.1.24
   ATP + L-Glutamate + tRNA-Glu => PPi + AMP + H+ + L-Glutamyl-tRNA-Glu  (cytosol)
   Genes: gltX [AXE82_RS08250]

18. S-Adenosyl-L-methionine:uroporphyrin-III C-methyltransferase, EC 4.99.1.4
   2 H+ + Siroheme <=> Sirohydrochlorin + Fe2+  (cytosol)
   Genes: cysG [AXE82_RS01645] and cobA [AXE82_RS09200]

19. Fe(II):oxygen oxidoreductase, EC 1.16.3.1
   O2 + 4 H+ + 4 Fe2+ <=> 2 H2O + 4 fe3  (cytosol)
   Genes: AXE82_RS02455

20. S-Adenosyl-L-methionine:uroporphyrin-III C-methyltransferase, EC 1.3.1.76
   NAD + Precorrin 2 => NADH + 2 H+ + Sirohydrochlorin  (cytosol)

21. Nicotinate-nucleotide:dimethylbenzimidazole phospho-D-ribosyltransferase, EC 2.4.2.21
   Nicotinate ribonucleotide + Dimethylbenzimidazole => H+ + Niacin + alpha-Ribazole 5'-phosphate  (cytosol)

22. alpha-ribazole 5-phosphate phosphatase, EC 3.1.3.73
   H2O + alpha-Ribazole 5'-phosphate => Phosphate + alpha-Ribazole  (cytosol)

Genes: hemE, hemC, AXE82_RS08140, AXE82_RS09820, gltX, hemB, hemL, hemN, hemF, AXE82_RS02455, cysG, cobA, hemA, hemH

Subsystem: Porphyrin and chlorophyll metabolism